Inorganic Ion Transport and Metabolism in an organism or community that the file does not name
Subsystem of SRR9220002.asm1 (Gibbons-Lab/2021_microbiome_course_data), a genome-scale metabolic model of an organism or community that the file does not name. It holds 44 reactions and 43 genes.
The model file names no subsystems; reactions are grouped by the subsystem or pathway that their identifiers have in BiGG, VMH, KEGG or MetaCyc, so a group may be only a fragment of its pathway.

- ATP [cytosol] + Copper [cytosol] + H2O [cytosol] → ADP [cytosol] + Copper [periplasm] + H+ [cytosol] + Phosphate [cytosol]. Copper (Cu+2) ABC transporter (periplasm) (EC 3.6.3.4), encoded by k141_10_22 or k141_21_76 or k141_5_38.
- ATP [cytosol] + Fe2+ [periplasm] + H2O [cytosol] → ADP [cytosol] + Fe2+ [cytosol] + H+ [cytosol] + Phosphate [cytosol]. Iron (II) transport via ABC system (periplasm), encoded by k141_28_157 or k141_28_222.
- Fe2+ [periplasm] + H+ [periplasm] → Fe2+ [cytosol] + H+ [cytosol]. Iron (II) transport in via proton symport (periplasm), encoded by k141_2_4.
- ATP [cytosol] + Fe(III)dicitrate [periplasm] + H2O [cytosol] → ADP [cytosol] + 2 Citrate [cytosol] + Iron (Fe3+) [cytosol] + H+ [cytosol] + Phosphate [cytosol]. Iron transport from ferric-dicitrate via ABC system (periplasm), encoded by k141_28_331 or k141_28_503 or k141_7_56.
- ATP [cytosol] + Iron (Fe3+) [periplasm] + H2O [cytosol] → ADP [cytosol] + Iron (Fe3+) [cytosol] + H+ [cytosol] + Phosphate [cytosol]. Iron (III) transport via ABC system (periplasm to cytoplasm) (EC 3.6.3.30), encoded by k141_20_25.
- ATP [cytosol] + Fe-enterobactin [periplasm] + H2O [cytosol] → ADP [cytosol] + Fe-enterobactin [cytosol] + H+ [cytosol] + Phosphate [cytosol]. Fe-enterobactin transport via ABC system (periplasm) (EC 3.6.3.34), encoded by k141_28_503.
- FADH2 + 2 Fe-enterobactin → 2 Enterochelin + FAD + 2 Fe2+ + 2 H+ in the cytosol. Fe-enterobactin reduction (Fe(III)-unloading), no gene assigned.
- Enterochelin [periplasm] + H+ [periplasm] → Enterochelin [extracellular space] + H+ [cytosol]. Enterochelin transport (secretion periplasm), no gene assigned.
- Hydrogen sulfide + 2 O2 → 2 H+ + Sulfate in the cytosol. Hydrogen sulfide oxidation, spontaneous (no gene).
- ATP [cytosol] + H2O [cytosol] + Mercury charged 2 [cytosol] → ADP [cytosol] + H+ [cytosol] + Mercury charged 2 [periplasm] + Phosphate [cytosol]. Mercury (Hg+2) ABC transporter (periplasm), encoded by k141_10_22 or k141_21_76 or k141_5_38.
- ATP [cytosol] + H2O [cytosol] + Potassium [periplasm] → ADP [cytosol] + H+ [cytosol] + Potassium [cytosol] + Phosphate [cytosol]. Potassium ABC transporter (periplasm) (EC 3.6.3.10, 3.6.3.12), encoded by (k141_5_37 and k141_5_38 and k141_5_39) or (k141_5_37 and k141_5_38 and k141_5_39 and k141_5_40).
- H+ [periplasm] + Potassium [periplasm] → H+ [cytosol] + Potassium [cytosol]. Potassium transport in via proton symport (periplasm), encoded by k141_20_173 or k141_22_6.
- ATP [cytosol] + H2O [cytosol] + Magnesium [periplasm] → ADP [cytosol] + H+ [cytosol] + Magnesium [cytosol] + Phosphate [cytosol]. Magnesium (Mg+2) ABC transporter (ubtake, periplasm) (EC 3.6.3.2), encoded by k141_19_2 or k141_20_95.
- 2 H+ [periplasm] + Sodium [cytosol] → 2 H+ [cytosol] + Sodium [periplasm]. Sodium proton antiporter (H:NA is 2) (periplasm), encoded by k141_28_138.
- Ammonium [periplasm] ⇌ Ammonium [cytosol]. Ammonia reversible transport (periplasm), encoded by k141_5_47 (can also be spontaneous).
- O2 [periplasm] ⇌ O2 [cytosol]. O2 transport via diffusion (periplasm), spontaneous (no gene).
- ATP [cytosol] + H2O [cytosol] + Phosphate [periplasm] → ADP [cytosol] + H+ [cytosol] + 2 Phosphate [cytosol]. Phosphate transport via ABC system (uptake, periplasm) (EC 3.6.3.27), encoded by (k141_5_218 and k141_5_220) or (k141_5_218 and k141_5_219 and k141_5_220) or (k141_5_217 and k141_5_218 and k141_5_219 and k141_5_220).
- ATP [cytosol] + H2O [cytosol] + Salmochelin-S4-Fe-III [periplasm] → ADP [cytosol] + H+ [cytosol] + Phosphate [cytosol] + Salmochelin-S4-Fe-III [cytosol]. Salmochelin S4 Fe III transport via ABC system periplasm, encoded by k141_28_503.
- FADH2 + 2 Salmochelin-S4-Fe-III → FAD + 2 Fe2+ + 4 H+ + 2 Salmochelin-S4 in the cytosol. Salmochelin S4 Fe III reduction Fe III unloading, no gene assigned.
- H+ [periplasm] + Salmochelin-S4 [periplasm] → H+ [cytosol] + Salmochelin-S4 [extracellular space]. Salmochelin S4 transport secretion periplasm, no gene assigned.
- Selenite [extracellular space] ⇌ Selenite [cytosol]. Selenite transport via diffusion, cytosol, no gene assigned.
- ATP [cytosol] + H2O [cytosol] + Selenate [periplasm] → ADP [cytosol] + H+ [cytosol] + Phosphate [cytosol] + Selenate [cytosol]. Selenatenate transport via ABC system (periplasm), encoded by k141_20_25 or k141_28_45 or (k141_21_21 and k141_5_131) or (k141_21_21 and k141_2_30 and k141_5_131).
- Selenate [extracellular space] ⇌ Selenate [cytosol]. SELt, no gene assigned.
- 2 H+ [periplasm] + Selenate [periplasm] → 2 H+ [cytosol] + Selenate [cytosol]. Selenate transport via proton symport (periplasm), encoded by k141_20_25.
- ATP [cytosol] + H2O [cytosol] + Selenite [periplasm] → ADP [cytosol] + H+ [cytosol] + Phosphate [cytosol] + Selenite [cytosol]. Selenite ABC transporter (periplasm), encoded by k141_28_45.
- H+ [periplasm] + Selenite [periplasm] → H+ [cytosol] + Selenite [cytosol]. Selenite transport via proton symport (periplasm), encoded by k141_20_25.
- ATP [cytosol] + H2O [cytosol] + Sulfate [periplasm] → ADP [cytosol] + H+ [cytosol] + Phosphate [cytosol] + Sulfate [cytosol]. Sulfate transport via ABC system (periplasm) (EC 3.6.3.25), encoded by k141_14_15 or k141_19_37 or k141_20_25 or k141_28_222 or k141_28_45 or k141_5_131 or k141_5_58 or (k141_21_21 and k141_2_30 and k141_5_131).
- ATP [cytosol] + H2O [cytosol] + Thiosulfate [periplasm] → ADP [cytosol] + H+ [cytosol] + Phosphate [cytosol] + Thiosulfate [cytosol]. Thiosulfate transport via ABC system (periplasm) (EC 3.6.3.25), encoded by k141_14_15 or k141_19_37 or k141_20_25 or k141_28_222 or k141_28_45 or (k141_21_21 and k141_2_30 and k141_5_131).
- ATP [cytosol] + Cadmium [cytosol] + H2O [cytosol] → ADP [cytosol] + Cadmium [periplasm] + H+ [cytosol] + Phosphate [cytosol]. Cadmium (Cd+2) ABC transporter (periplasm) (EC 3.6.3.3, 3.6.3.46), encoded by k141_10_22 or k141_21_76 or k141_5_38.
- Cadmium [periplasm] → Cadmium [cytosol]. Cadmium (+2) transport in via permease (no H+), no gene assigned.
- Cadmium [cytosol] + H+ [periplasm] → Cadmium [periplasm] + H+ [cytosol]. Cadmium (Cd+2) transport out via proton antiport (periplasm), encoded by k141_20_34.
- 2 Chloride [cytosol] + H+ [periplasm] → 2 Chloride [periplasm] + H+ [cytosol]. Chloride transport out via proton antiport (2:1) (periplasm), encoded by k141_19_25 or k141_21_87.
- Chloride [periplasm] → Chloride [cytosol]. Chloride ion transport in via diffusion (periplasm), encoded by k141_21_87.
- ATP [cytosol] + Co2+ [cytosol] + H2O [cytosol] → ADP [cytosol] + Co2+ [periplasm] + H+ [cytosol] + Phosphate [cytosol]. Cobalt (Co+2) ABC transporter (periplasm), encoded by k141_10_22 or k141_21_76 or k141_5_38 or (k141_20_177 and k141_28_148).
- ATP [cytosol] + Co2+ [periplasm] + H2O [cytosol] → ADP [cytosol] + Co2+ [cytosol] + H+ [cytosol] + Phosphate [cytosol]. Cobalt II transport via ABC system periplasm I, encoded by k141_28_148 or (k141_20_177 and k141_28_148).
- Co2+ [cytosol] + H+ [periplasm] → Co2+ [periplasm] + H+ [cytosol]. Cobalt (Co+2) transport out via proton antiport (periplasm), encoded by k141_20_34.
- H+ [periplasm] + Manganese [cytosol] → H+ [cytosol] + Manganese [periplasm]. Manganese (Mn+2) transport out via proton antiport (periplasm), encoded by k141_20_34.
- ATP [cytosol] + H2O [cytosol] + Manganese [periplasm] → ADP [cytosol] + H+ [cytosol] + Manganese [cytosol] + Phosphate [cytosol]. Manganese Mn2 transport via ABC system periplasm (EC 3.6.3.35), encoded by k141_28_222 or k141_28_503.
- ATP [cytosol] + H2O [cytosol] + Nickel [cytosol] → ADP [cytosol] + H+ [cytosol] + Nickel [periplasm] + Phosphate [cytosol]. Nickle (Ni+2) ABC transporter (periplasm) (EC 3.6.3.24), encoded by k141_10_22 or k141_21_76 or k141_5_38.
- ATP [cytosol] + H2O [cytosol] + Nickel [periplasm] → ADP [cytosol] + H+ [cytosol] + Nickel [cytosol] + Phosphate [cytosol]. Nickel transport via ABC system (uptake, periplasm) (EC 3.6.3.24), encoded by k141_20_86 or k141_20_95 or k141_28_148 or (k141_20_177 and k141_28_148) or (k141_20_57 and k141_20_88) or (k141_20_86 and k141_20_88 and k141_28_12) or (k141_20_87 and k141_20_88 and k141_28_265) or (k141_28_12 and k141_28_13 and k141_28_15).
- H+ [periplasm] + Nickel [cytosol] → H+ [cytosol] + Nickel [periplasm]. Nickle (Ni+2) transport out via proton antiport (periplasm), encoded by k141_20_34.
- ATP [cytosol] + H2O [cytosol] + Zinc [cytosol] → ADP [cytosol] + H+ [cytosol] + Phosphate [cytosol] + Zinc [periplasm]. Zinc (Zn+2) ABC transporter, efflux (periplasm) (EC 3.6.3.5), encoded by k141_10_22 or k141_21_76 or k141_5_38.
- ATP [cytosol] + H2O [cytosol] + Zinc [periplasm] → ADP [cytosol] + H+ [cytosol] + Phosphate [cytosol] + Zinc [cytosol]. Zinc (Zn+2) transport via ABC system (periplasm) (EC 3.6.3.5), encoded by k141_14_15 or k141_28_222 or k141_28_331.
- H+ [periplasm] + Zinc [cytosol] → H+ [cytosol] + Zinc [periplasm]. Zinc (Zn+2) transport out via proton antiport (periplasm), encoded by k141_20_34.

Genes: k141_10_22, k141_21_76, k141_5_38, k141_20_34, k141_19_25, k141_21_87, k141_20_177, k141_28_148, k141_28_157, k141_28_222, k141_2_4, k141_28_331, k141_28_503, k141_7_56, k141_20_25, k141_5_37, k141_5_39, k141_5_40, k141_20_173, k141_22_6, k141_19_2, k141_20_95, k141_28_138, k141_5_47, k141_20_86, k141_20_57, k141_20_88, k141_28_12, k141_20_87, k141_28_265, k141_28_13, k141_28_15, k141_5_218, k141_5_220, k141_5_219, k141_5_217, k141_28_45, k141_21_21, k141_5_131, k141_2_30, k141_14_15, k141_19_37, k141_5_58